A KEGG organism pathway
Organism: Ligilactobacillus salivarius JCM1046 (Prokaryotes > Bacteria > Bacilli > Ligilactobacillus)
Projected from a reference pathway through KEGG orthologs, so not all of it need apply to this organism.

Interactions and regulation (reference wiring, genes placed by orthology)
beta-Lactam antibiotics inhibits mrcA.
beta-Lactam antibiotics indirectly activates oppB group (oppB, oppC, oppD, LSJ_1742c [oppA], LSJ_1754c [oppA], LSJ_2130c [oppA], LSJ_1738c [oppF]).

Genes
mrcA (LSJ_0952): Multimodular transpeptidase-transglycosylase PBP 1A [K05366; EC 2.4.99.28, 3.4.16.4]
LSJ_1738c: oligopeptide transport system ATP-binding protein [K10823]
mrcA (LSJ_0504): Multimodular transpeptidase-transglycosylase PBP 2A [K12555; EC 2.4.99.28, 3.4.16.4]
LSJ_1742c: oligopeptide transport system substrate-binding protein [K15580]
LSJ_1754c: oligopeptide transport system substrate-binding protein [K15580]
LSJ_2130c: oligopeptide transport system substrate-binding protein [K15580]
oppB (LSJ_1741c): Oligopeptide transport system permease protein [K15581]
oppC (LSJ_1740c): Oligopeptide transport system permease protein [K15582]
oppD (LSJ_1739c): Oligopeptide transport ATP-binding protein [K15583]

This pathway is beta-Lactam resistance - Ligilactobacillus salivarius JCM1046.
KEGG pathway lsj01501
Class: Human Diseases > Drug resistance: antimicrobial

The beta-lactam antibiotics are the most widely used group of antibiotics, which exert their effect by interfering with the structural crosslinking of peptidoglycans in bacterial cell walls. Over the past decades, a rapid increase in the number of beta-lactam-resistant clinical isolates is observed. Bacterial resistance to beta-lactam antibiotics can be achieved by any of the following strategies: producing inactivating enzymes called beta-lactamases, altering the beta-lactam targets of penicillin-binding proteins (PBPs), reducing transport of beta-lactams into the periplasmic space via changes in porins, and using the mechanisms for exclusion of beta-lactams by way of efflux pumps. Resistance may result from intrinsic properties of organisms, through gene mutations, and through plasmid- and transposon-specified genes.

Related pathways
Peptidoglycan biosynthesis
